One subsystem of Cellulosilyticum lentocellum DSM 5427 (cgj-tang/MAMBO_MCMC_run), a genome-scale metabolic model of Cellulosilyticum lentocellum DSM 5427: 4 reactions and 7 genes.
The model file names no subsystems; reactions are grouped by the subsystem or pathway that their identifiers have in BiGG, VMH, KEGG or MetaCyc, so a group may be only a fragment of its pathway.

1. glycerate kinase, EC 2.7.1.31
   ATP + D-glycerate -> D-Glycerate 2-phosphate + ADP + H+  (cytosol)
   Genes: g.2732.peg.216 [g353]

2. phosphoserine transaminase, EC 2.6.1.52
   3-phosphonatooxypyruvate(3-) + L-glutamate(1-) -> 2-Oxoglutarate + O-Phospho-L-serine  (cytosol)
   Genes: g.2732.peg.367 [g494]

3. phosphoserine phosphatase (L-serine), EC 3.1.3.3
   H2O + O-Phospho-L-serine -> phosphate + L-serine  (cytosol)
   Genes: g.2732.peg.3248 [g549] or g.2732.peg.1877 [g550] or g.2732.peg.473 [g551] or g.2732.peg.3379 [g552]

4. glycine hydroxymethyltransferase, reversible, EC 2.1.2.1
   L-serine + 5,6,7,8-Tetrahydrofolate <-> Glycine + H2O + 5,10-Methylenetetrahydrofolate  (cytosol)
   Genes: g.2732.peg.1311 [g315]

Subsystem: Glycine and Serine Metabolism